One subsystem of Lactobacillus plantarum WJL (Tjmoutinho/Lactobacillus), a genome-scale metabolic model of Lactiplantibacillus plantarum WJL: 7 reactions and 5 genes.
The model file names no subsystems; reactions are grouped by the subsystem or pathway that their identifiers have in BiGG, VMH, KEGG or MetaCyc, so a group may be only a fragment of its pathway.

reaction | equation | compartment | EC | gene rule | PMID
UDP-N-acetylmuramoyl-L-alanyl-D-glutamate:L-lysine gamma-ligase (ADP-forming) | ATP + L-Lysine + UDP-N-acetylmuramoyl-L-alanyl-D-glutamate ⇌ ADP + Phosphate + H+ + UDP-N-acetylmuramoyl-L-alanyl-D-glutamyl-L-lysine | cytosol | 6.3.2.7 | 1350466_._3_._peg_._660 | -
Undecaprenyl-diphosphate phosphohydrolase | H2O + Bactoprenyl diphosphate → Phosphate + 2 H+ + Undecaprenylphosphate | cytosol | 3.6.1.27 | 1350466_._3_._peg_._2950 | -
UDPMurAc(oyl-L-Ala-D-gamma-Glu-L-Lys-D-Ala-D-Ala):undecaprenyl-phosphate phospho-N-acetylmuramoyl-pentapeptide-transferase | Undecaprenylphosphate + UDPMurAc(oyl-L-Ala-D-gamma-Glu-L-Lys-D-Ala-D-Ala) ⇌ UMP + MurAc(oyl-L-Ala-D-gamma-Glu-L-Lys-D-Ala-D-Ala)-diphospho- undecaprenol | cytosol | 2.7.8.13 | 1350466_._3_._peg_._1407 | -
UDP-N-acetylmuramoyl-L-alanyl-gamma-D-glutamyl-meso-2,6-diaminopimeloyl-D-alanyl-D-alanine:undecaprenyl-phosphate phospho-N-acetylmuramoyl-pentapeptide-transferase | Undecaprenylphosphate + UDP-N-acetylmuramoyl-L-alanyl-D-glutamyl-6-carboxy-L-lysyl-D-alanyl- D-alanine ⇌ UMP + Undecaprenyl-diphospho-N-acetylmuramoyl-L-alanyl-D-glutamyl-meso-2-6-diaminopimeloyl-D-alanyl-D-alanine | cytosol | 2.7.8.13 | 1350466_._3_._peg_._1407 | -
UDP-N-acetyl-D-glucosamine:undecaprenyl-diphospho-N-acetylmuramoyl-L-alanyl-gamma-D-glutamyl-meso-2,6-diaminopimeloyl-D-alanyl-D-alanine 4-beta-N-acetylglucosaminlytransferase | UDP-N-acetylglucosamine + Undecaprenyl-diphospho-N-acetylmuramoyl-L-alanyl-D-glutamyl-meso-2-6-diaminopimeloyl-D-alanyl-D-alanine ⇌ UDP + Undecaprenyl-diphospho-N-acetylmuramoyl--N-acetylglucosamine-L-ala-D-glu-meso-2-6-diaminopimeloyl-D-ala-D-ala | cytosol | 2.4.1.227 | 1350466_._3_._peg_._1409 | -
UDP-N-acetyl-D-glucosamine:N-acetyl-alpha-D-muramyl(oyl-L-Ala-gamma-D-Glu-L-Lys-D-Ala-D-Ala)-diphosphoundecaprenol 4-beta-N-acetylglucosaminlytransferase | UDP-N-acetylglucosamine + MurAc(oyl-L-Ala-D-gamma-Glu-L-Lys-D-Ala-D-Ala)-diphospho- undecaprenol ⇌ UDP + Undecaprenyl-diphospho-N-acetylmuramoyl-(N-acetylglucosamine)-L-alanyl-gamma-D-glutamyl-L-lysyl-D-alanyl-D-alanine | cytosol | 2.4.1.227 | 1350466_._3_._peg_._1409 | -
Undecaprenyl-diphospho-N-acetylmuramoyl-(N-acetylglucosamine)-L-alanyl-gamma-D-glutamyl-L-lysyl-D-alanyl-D-alanine:ammonia ligase (ADP-forming) | ATP + NH3 + Undecaprenyl-diphospho-N-acetylmuramoyl-(N-acetylglucosamine)-L-alanyl-gamma-D-glutamyl-L-lysyl-D-alanyl-D-alanine → ADP + Phosphate + H+ + Undecaprenyl-diphospho-N-acetylmuramoyl-(N-acetylglucosamine)-L-alanyl-D-isoglutaminyl-L-lysyl-D-alanyl-D-alanine | cytosol | 6.3.5.- | 1350466_._3_._peg_._650 | -

Genes: 1350466_._3_._peg_._1409, 1350466_._3_._peg_._1407, 1350466_._3_._peg_._660, 1350466_._3_._peg_._650, 1350466_._3_._peg_._2950

Subsystem: Peptidoglycan biosynthesis